Nucleotide interconversion in Actinobacillus pleuropneumoniae serovar 6 str Femo
Subsystem of AGORA2 Actinobacillus pleuropneumoniae serovar 6 str Femo, a genome-scale metabolic model of Actinobacillus pleuropneumoniae serovar 6 str Femo, version 2.01. It holds 71 reactions and 53 genes.

reaction | equation | compartment | EC | gene rule | PMID
23PDE2: 2,3-Cyclic UMP 3-nucleotidohydrolase | 2,3-cyclic UMP(1-) + H2O -> 3-UMP(2-) + H+ | cytosol | 3.1.4.16 | APP6_RS02720 or WP_005619981.1 or APP6_RS00870 | -
23PDE4: 2,3-Cyclic CMP 3-nucleotidohydrolase | 2,3-Cyclic CMP + H2O -> 3-cmp + H+ | cytosol | 3.1.4.16 | APP6_RS00870 or WP_005619981.1 or APP6_RS02720 | -
23PDE7: 2,3-Cyclic AMP 3-nucleotidohydrolase | 2,3-Cyclic AMP + H2O -> 3-AMP(2-) + H+ | cytosol | 3.1.4.16 | APP6_RS00870 or WP_005619981.1 or APP6_RS02720 | -
23PDE9: 2,3-Cyclic GMP 3-nucleotidohydrolase | 2,3-Cyclic GMP + H2O -> 3-GMP + H+ | cytosol | 3.1.4.16 | APP6_RS02720 or WP_005619981.1 or APP6_RS00870 | -
ADK1: Adenylate Kinase | AMP + ATP <-> 2 ADP | cytosol | 2.7.4.3 | 754256.7.1445_17.peg | -
ADK2: adenylate kinase (Inorganic triphosphate) | AMP + triphosphate(5-) <-> ADP + Diphosphate | cytosol | 2.7.4.3 | APP6_RS05965 or WP_005617774.1 | -
ADK3: Adentylate Kinase (GTP) | AMP + GTP <-> ADP + GDP | cytosol | 2.7.4.10, 2.7.4.4 | 754256.7.1445_17.peg | -
ADNCYC: Adenylate Cyclase | ATP -> 3,5-cyclic AMP(1-) + Diphosphate | cytosol | 4.6.1.1 | (WP_005608256.1 or APP6_RS09420 or APP6_RS08030) or (APP6_RS08030 or APP6_RS09420 or WP_005608256.1) | -
ADPRDP: ADPribose Diphosphatase | ADPribose + H2O -> AMP + 2 H+ + alpha-D-Ribose 5-phosphate | cytosol | 3.6.1.13 | WP_005609402.1 or APP6_RS04420 | -
ADSS: Adenylosuccinate Synthase | L-aspartate + GTP + IMP -> N6-(1,2-Dicarboxyethyl)-AMP + GDP + 2 H+ + phosphate | cytosol | 6.3.4.4 | 754256.7.1225.peg | -
AP4AH: Ap4A hydrolase | P(1),P(4)-bis(5-adenosyl) tetraphosphate(4-) + H2O -> 2 ADP + 2 H+ | cytosol | 3.6.1.41 | APP6_RS10325 | -
BPNT: 3, 5-Bisphosphate Nucleotidase | H2O + adenosine 3,5-bismonophosphate(4-) -> AMP + phosphate | cytosol | 3.1.3.7, 3.1.3.97 | APP6_RS05895 | -
CYTDK1: ATPcytidine 5-Phosphotransferase | ATP + Cytidine -> ADP + CMP + H+ | cytosol | 2.7.1.213, 2.7.1.48 | APP6_RS09580 or WP_005601135.1 or (WP_005609104.1 or APP6_RS02310) | -
CYTDK2: cytidine kinase (GTP) | Cytidine + GTP -> CMP + GDP + H+ | cytosol | 2.7.1.213, 2.7.1.48 | APP6_RS09580 or WP_005601135.1 or (WP_005609104.1 or APP6_RS02310) | -
CYTK1: Cytidylate Kinase (CMP) | ATP + CMP <-> ADP + CDP | cytosol | 2.7.4.14, 2.7.4.25 | cmk or APP6_RS10425 | -
ADK5: adenylate kinase (CTP) | AMP + CTP <-> ADP + CDP | cytosol | - | 754256.7.1445_17.peg | -
NDPK3: Nucleoside-Diphosphate Kinase (ATP:CDP) | ATP + CDP <-> ADP + CTP | cytosol | 2.7.4.6 | APP6_RS01245 or ndk | -
DCTPD2: dCTP deaminase | CTP + H2O + H+ -> Ammonium + UTP | cytosol | 3.5.4.13 | dcd or APP6_RS09575 | -
CTPS1: CTP Synthase (NH3) | ATP + Ammonium + UTP -> ADP + CTP + 2 H+ + phosphate | cytosol | 6.3.4.2 | APP6_RS01880 or (APP6_RS01600 or WP_005620039.1) | -
RNTR3: ribonucleoside-triphosphate reductase (CTP) | CTP + Reduced thioredoxin -> dCTP + H2O + Oxidized thioredoxin | cytosol | 1.17.4.2 | APP6_RS07455 | -
ADK8: adenylate kinase (dCTP) | AMP + dCTP <-> ADP + dCDP | cytosol | - | 754256.7.1445_17.peg | -
CYTK2: Cytidylate Kinase (dCMP) | ATP + dCMP <-> ADP + dCDP | cytosol | 2.7.4.13, 2.7.4.14, 2.7.4.25 | cmk or APP6_RS10425 | -
NDPK7: Nucleoside-Diphosphate Kinase (ATP:dCDP) | ATP + dCDP <-> ADP + dCTP | cytosol | 2.7.4.6 | APP6_RS01245 or ndk | -
DCTPD: dCTP deaminase | dCTP + H2O + H+ -> dUTP + Ammonium | cytosol | 3.5.4.13 | APP6_RS09575 or dcd | -
ADK11: adenylate kinase (dUTP) | AMP + dUTP <-> ADP + dUDP | cytosol | - | 754256.7.1445_17.peg | -
NDPK6: Nucleoside-Diphosphate Kinase (ATP:dUDP) | ATP + dUDP <-> ADP + dUTP | cytosol | 2.7.4.6 | APP6_RS01245 or ndk | -
URIDK3: ATP:dUMP Phosphotransferase | ATP + dUMP <-> ADP + dUDP | cytosol | 3.2.1.18 | (gmk or APP6_RS00560) or WP_005606477.1 | -
CYTDK4: UTPcytidine 5-phosphotransferase | Cytidine + UTP -> CMP + H+ + UDP | cytosol | 2.7.1.48 | APP6_RS09580 or WP_005601135.1 or (WP_005609104.1 or APP6_RS02310) | -
NDPK2: Nucleoside-Diphosphate Kinase (ATP:UDP) | ATP + UDP <-> ADP + UTP | cytosol | 2.7.4.6 | 754256.7.424_16.peg | -
RNTR4: ribonucleoside-triphosphate reductase (UTP) | Reduced thioredoxin + UTP -> dUTP + H2O + Oxidized thioredoxin | cytosol | 1.17.4.2 | APP6_RS07455 | -
UTPATPT: Uridine triphosphate:AMP phosphotransferase | AMP + UTP <-> ADP + UDP | cytosol | 2.7.4.10 | 754256.7.1445_17.peg | -
RNDR3: Ribonucleoside-Diphosphate Reductase (CDP) | CDP + Reduced thioredoxin -> dCDP + H2O + Oxidized thioredoxin | cytosol | 1.17.4.1 | (APP6_RS08335 or APP6_RS01935) or (APP6_RS08340 or APP6_RS01940) | -
DGK1: Deoxyguanylate Kinase (dGMP:ATP) | ATP + dGMP <-> ADP + dGDP | cytosol | 2.7.4.12, 2.7.4.13, 2.7.4.8 | (APP6_RS00560 or gmk) or (gmk or APP6_RS00560) | -
ADK9: adenylate kinase (dGTP) | AMP + dGTP <-> ADP + dGDP | cytosol | - | 754256.7.1445_17.peg | -
NDPK5: Nucleoside-Diphosphate Kinase (ATP:dGDP) | ATP + dGDP <-> ADP + dGTP | cytosol | 2.7.4.6 | APP6_RS01245 or ndk | -
DURIK1: Deoxyuridine Kinase (ATP:Deoxyuridine) | ATP + Deoxyuridine -> ADP + dUMP + H+ | cytosol | 2.7.1.145, 2.7.1.21 | DRF63_RS03370 or APP6_RS00965 | -
TMDS: Thymidylate Synthase | dUMP + 5,10-Methylenetetrahydrofolate -> 7,8-Dihydrofolate + dTMP | cytosol | 2.1.1.45 | 754256.7.166_20.peg | -
DTMPK: DTMP Kinase | ATP + dTMP -> ADP + dTDP | cytosol | 2.7.4.12, 2.7.4.13, 2.7.4.9 | APP6_RS08780 or WP_005606477.1 | -
ADK10: adenylate kinase (dTTP) | AMP + dTTP <-> ADP + dTDP | cytosol | - | 754256.7.1445_17.peg | -
NDPK4: Nucleoside-Diphosphate Kinase (ATP:dTDP) | ATP + dTDP <-> ADP + dTTP | cytosol | 2.7.4.6 | APP6_RS01245 or ndk | -
DURIPP: Deoxyuridine Phosphorylase | Deoxyuridine + phosphate <-> 2-Deoxy-D-ribose 1-phosphate + uracil | cytosol | 2.4.2.1, 2.4.2.2, 2.4.2.3, 2.4.2.4 | APP6_RS08230 or WP_005608226.1 | -
IMPD: IMP Dehydrogenase | H2O + IMP + NAD+ -> H+ + NADH + Xanthosine 5-phosphate | cytosol | 1.1.1.205 | 754256.7.667_19.peg | -
GMPS2: GMP Synthase | ATP + L-glutamine + H2O + Xanthosine 5-phosphate -> AMP + L-glutamate + GMP + 2 H+ + Diphosphate | cytosol | 6.3.5.2 | 754256.7.668_17.peg | -
GK1: Guanylate Kinase (GMP:ATP) | ATP + GMP <-> ADP + GDP | cytosol | 2.7.4.8 | (APP6_RS00560 or gmk) or (gmk or APP6_RS00560) | -
GK2: guanylate kinase (GMPdATP) | dATP + GMP <-> dADP + GDP | cytosol | 2.7.4.8 | gmk or APP6_RS00560 | -
ADK7: adenylate kinase (dATP) | AMP + dATP <-> ADP + dADP | cytosol | - | 754256.7.1445_17.peg | -
NDPK8: Nucleoside-Diphosphate Kinase (ATP:dADP) | ATP + dADP <-> ADP + dATP | cytosol | 2.7.4.6 | APP6_RS01245 or ndk | -
r0345: ATP:AMP Phosphotransferase Ec:2.7.4.11 | ATP + dAMP(2-) <-> ADP + dADP | cytosol | 2.7.4.11 | WP_005617774.1 or APP6_RS05965 | -
NTD9: 5-Nucleotidase (GMP) | GMP + H2O -> Guanosine + phosphate | cytosol | 3.1.3.5 | APP6_RS10190 or APP6_RS02720 | -
r1384: Guanosine Aminohydrolase | Guanosine + H2O + H+ <-> Ammonium + xanthosine | cytosol | 3.5.4.15 | APP6_RS05105 | -
PUNP7: Purine-Nucleoside Phosphorylase (Xanthosine) | phosphate + xanthosine <-> alpha-D-Ribose 1-phosphate + Xanthine | cytosol | 2.4.2.-, 2.4.2.1 | APP6_RS08230 or APP6_RS00865 or WP_005608226.1 | -
PUNP1: Purine-Nucleoside Phosphorylase (Adenosine) | Adenosine + phosphate <-> Adenine + alpha-D-Ribose 1-phosphate | cytosol | 2.4.2.1 | APP6_RS08230 or WP_005608226.1 | -
NTD10: 5-Nucleotidase (XMP) | H2O + Xanthosine 5-phosphate -> phosphate + xanthosine | cytosol | 3.1.3.5 | APP6_RS02720 or APP6_RS10190 | -
NDPK1: Nucleoside-Diphosphate Kinase (ATP:GDP) | ATP + GDP <-> ADP + GTP | cytosol | 2.7.4.6 | APP6_RS01245 or ndk | -
NDPK10: Nucleoside-Diphosphate Kinase (ATP:DIDP) | ATP + dIDP <-> ADP + dITP(4-) | cytosol | 2.7.4.6 | ndk | -
NPPH: ATP:nucleoside-phosphate phosphotransferase | ATP + Nucleoside phosphate <-> ADP + Nucleoside diphosphate | cytosol | - | APP6_RS00560 or gmk | -
NTD6: 5-Nucleotidase (dAMP) | dAMP(2-) + H2O -> 2-deoxyadenosine + phosphate | cytosol | 3.1.3.5, 3.1.3.89 | APP6_RS02720 or APP6_RS10190 | -
NTD7: 5-Nucleotidase (AMP) | AMP + H2O -> Adenosine + phosphate | cytosol | 3.1.3.5 | APP6_RS10190 or APP6_RS02720 | -
ADNK1: Adenosine Kinase | Adenosine + ATP -> ADP + AMP + H+ | cytosol | 2.7.1.20, 2.7.1.74 | WP_005601202.1 or APP6_RS09365 | -
NTD8: 5-Nucleotidase (dGMP) | dGMP + H2O -> Deoxyguanosine + phosphate | cytosol | 3.1.3.5, 3.1.3.89 | APP6_RS10190 or APP6_RS02720 | -
PPGPPDP: guanosine-3,5-bis(diphosphate) 3-diphosphatase | H2O + Guanosine 3,5-bis(diphosphate) -> GDP + Diphosphate | cytosol | 3.1.7.2 | APP6_RS08725 or WP_005609259.1 | -
RNDR1: Ribonucleoside-Diphosphate Reductase (ADP) | ADP + Reduced thioredoxin -> dADP + H2O + Oxidized thioredoxin | cytosol | 1.17.4.1 | (APP6_RS08335 or APP6_RS01935) or (APP6_RS01940 or APP6_RS08340) | -
RNDR2: Ribonucleoside-Diphosphate Reductase (GDP) | GDP + Reduced thioredoxin -> dGDP + H2O + Oxidized thioredoxin | cytosol | 1.17.4.1 | (APP6_RS08335 or APP6_RS01935) or (APP6_RS08340 or APP6_RS01940) | -
RNDR4: Ribonucleoside-Diphosphate Reductase (UDP) | Reduced thioredoxin + UDP -> dUDP + H2O + Oxidized thioredoxin | cytosol | 1.17.4.1 | (APP6_RS01935 or APP6_RS08335) or (APP6_RS08340 or APP6_RS01940) | -
RNTR1: ribonucleoside-triphosphate reductase (ATP) | ATP + Reduced thioredoxin -> dATP + H2O + Oxidized thioredoxin | cytosol | 1.17.4.2 | APP6_RS07455 | -
RNTR2: ribonucleoside-triphosphate reductase (GTP) | GTP + Reduced thioredoxin -> dGTP + H2O + Oxidized thioredoxin | cytosol | 1.17.4.2 | APP6_RS07455 | -
SADT: Sulfate Adenylyltransferase | ATP + H+ + sulfate -> 5-adenylyl sulfate(2-) + Diphosphate | cytosol | 2.7.7.4 | 754256.7.2022_9.peg or 754256.7.2023_10.peg | -
TMDK1: Thymidine Kinase (ATP:Thymidine) | ATP + Thymidine -> ADP + dTMP + H+ | cytosol | 2.7.1.145, 2.7.1.21 | APP6_RS00965 or DRF63_RS03370 | -
UMPK: UMP Kinase | ATP + UMP <-> ADP + UDP | cytosol | 2.7.4.14, 2.7.4.22, 2.7.4.4 | (WP_005617774.1 or APP6_RS05965) or (APP6_RS00560 or gmk) | -
CYTDK3: ITPcytidine 5-phosphotransferase | Cytidine + ITP(3-) -> CMP + H+ + IDP(3-) | cytosol | 2.7.4.14 | (cmk or APP6_RS10425) or (APP6_RS02310 or WP_005609104.1) | -
NDPK9: Nucleoside-Diphosphate Kinase (ATP:IDP) | ATP + IDP(3-) <-> ADP + ITP(3-) | cytosol | 2.7.4.6 | APP6_RS01245 or ndk | -

Genes: APP6_RS02720, WP_005619981.1, APP6_RS00870, 754256.7.1445_17.peg, APP6_RS05965, WP_005617774.1, WP_005608256.1, APP6_RS09420, APP6_RS08030, WP_005601202.1, APP6_RS09365, WP_005609402.1, APP6_RS04420, 754256.7.1225.peg, APP6_RS10325, APP6_RS05895, APP6_RS01880, APP6_RS01600, WP_005620039.1, APP6_RS09580, WP_005601135.1, WP_005609104.1, APP6_RS02310, cmk, APP6_RS10425, APP6_RS09575, dcd, APP6_RS00560, gmk, APP6_RS08780, WP_005606477.1, DRF63_RS03370, APP6_RS00965, APP6_RS08230, WP_005608226.1, 754256.7.668_17.peg, 754256.7.667_19.peg, APP6_RS01245, ndk, 754256.7.424_16.peg, APP6_RS10190, APP6_RS08725, WP_005609259.1, APP6_RS00865, APP6_RS08335, APP6_RS01935, APP6_RS01940, APP6_RS08340, APP6_RS07455, 754256.7.2022_9.peg, 754256.7.2023_10.peg, 754256.7.166_20.peg, APP6_RS05105